penicillin breakdown in an organism or community that the file does not name
Subsystem of universe_bacteria (cdanielmachado/carveme), a genome-scale metabolic model of an organism or community that the file does not name. It holds 3 reactions.
The model file names no subsystems; reactions are grouped by the subsystem or pathway that their identifiers have in BiGG, VMH, KEGG or MetaCyc, so a group may be only a fragment of its pathway.

- 6 Aminopenicillanic acid [extracellular space] ⇌ 6 Aminopenicillanic acid [periplasm]. 6 aminopenicillanic acid transport via outer membrane porin, no gene assigned.
- H2O + Penicillin G C16H18N2O4S ⇌ 6 Aminopenicillanic acid + Phenylacetic acid in the periplasm. Penicillin Amidase (EC 3.5.1.11), no gene assigned.
- Penicillin G C16H18N2O4S [extracellular space] ⇌ Penicillin G C16H18N2O4S [periplasm]. Penicillin transport via outer membrane porin, no gene assigned.